Pathway: Integrated stress response (ISR) signaling pathway - Burkholderia plantarii PG1
KEGG pathway bgp04156
Organism: Burkholderia plantarii PG1 (Prokaryotes > Bacteria > Betaproteobacteria > Burkholderia)
Derived from the reference map by orthology, which does not show that the pathway is active here.
Class: Cellular Processes > Cell growth and death

[Genes]
  BGL_1c28680: molecular chaperone, HSP90 family protein [K04079]
  trnM1 (BGL_1c16630): tRNA-Met [K14230]
  trnM2 (BGL_1c26560): tRNA-Met [K14230]
  trnM3 (BGL_1c31490): tRNA-Met [K14230]
  trnM (BGL_2c21370): tRNA-Met [K14230]
  dnaK (BGL_1c06190): chaperone DnaK [K04043]
  groL (BGL_1c07130): chaperonin GroEL [K04077; EC 5.6.1.7]
  groEL1 (BGL_2c05300): chaperonin GroEL [K04077; EC 5.6.1.7]
  groEL2 (BGL_2c15570): chaperonin Cpn60 groEL [K04077; EC 5.6.1.7]
  chaC (BGL_1c32120): cation transport protein ChaC [K07232; EC 4.3.2.7]
